MegaModel for ASV00516;seqs=38063;samples=113 from 1 members (ModelSEED/MicrobiomeNotebooks): genome-scale metabolic model of an organism or community that the file does not name
File ASV00516;seqs=38063;samples=113.xml in the GitHub repository ModelSEED/MicrobiomeNotebooks.

The model has 896 reactions, 861 metabolites and 476 genes. Metabolites by compartment: cytosol 759, extracellular space 102.
The model file names no subsystems; reactions are grouped by the subsystem or pathway that their identifiers have in BiGG, VMH, KEGG or MetaCyc, so a group may be only a fragment of its pathway.

Subsystems (reactions, genes):
- Glycerophospholipid metabolism: 135, 10
- Exchange/demand reaction: 111, 98
- Fatty acid synthesis: 70, 9
- Transport, extracellular: 66, 30
- Cofactor and Prosthetic Group Biosynthesis: 55, 34
- Alternate Carbon Metabolism: 48, 46
- Transport: 41, 32
- Cell Envelope Biosynthesis: 31, 19
- Nucleotide Salvage Pathway: 30, 22
- Cell wall biosynthesis: 26, 4
- Glycolysis / Gluconeogenesis: 22, 27
- Arginine and proline metabolism: 19, 22
- Purine and Pyrimidine Biosynthesis: 18, 23
- Valine, leucine, and isoleucine metabolism: 15, 11
- Peptide metabolism: 15, 2
- Pyruvate metabolism: 11, 20
- Histidine metabolism: 11, 11
- Pentose phosphate pathway: 10, 13
- Tyrosine, Tryptophan, and Phenylalanine Metabolism: 8, 10
- Folate Metabolism: 7, 6
- Nucleotide interconversion: 6, 3
- Reactions with no subsystem: 6, 9
- Alanine and Aspartate Metabolism: 6, 7
- Threonine and Lysine Metabolism: 6, 8
- Starch and sucrose metabolism: 6, 9
- Methionine Metabolism: 5, 5
- Methionine and cysteine metabolism: 4, 5
- Citric Acid Cycle: 4, 3
- Glutamate metabolism: 4, 6
- Pentose and glucuronate interconversions: 3, 3
- Amino Acid Metabolism: 3, 5
- Membrane Lipid Metabolism: 3, 3
- Vitamins and Cofactor Biosynthesis: 3, 2
- Nucleotide Metabolism: 3, 3
- Cysteine Metabolism: 3, 3
- Glycine, serine, alanine, and threonine metabolism: 3, 4
- Oxidative Phosphorylation: 3, 1
- Galactose metabolism: 3, 6
- Glycine and Serine Metabolism: 3, 3
- NAD Metabolism: 3, 3
- Propanoate metabolism: 2, 4
- Lysine metabolism: 2, 1
- Purine catabolism: 2, 2
- beta-Alanine metabolism: 2, 1
- Vitamin B12 metabolism: 2, 2
- Porphyrin and chlorophyll metabolism: 2, 2
- COA SYNTHESIS: 2, 3
- Terpenoid backbone biosynthesis: 2, 1
- Fructose and mannose metabolism: 2, 7
- Purine synthesis: 2, 2
- Central Metabolism: 2, 4
- Tyrosine metabolism: 2, 1
- Anaplerotic Reactions: 2, 2
- Valine, leucine and isoleucine degradation: 2, 0
- Peptidoglycan Metabolism: 2, 2
- Aminosugar metabolism: 2, 1
- Citrate cycle (TCA cycle): 2, 1
- Murein Recycling: 1, 0
- Energy Production and Conversion: 1, 4
- Ubiquinone and other terpenoid-quinone biosynthesis: 1, 0
- Respiration: 1, 5
- Biotin metabolism: 1, 2
- Pyrimidine metabolism: 1, 1
- Coenzymes and prosthetic groups: 1, 0
- Fatty acid activation: 1, 4
- N-Glycan biosynthesis: 1, 1
- Teichoic acid biosynthesis: 1, 0
- Glyoxylate and dicarboxylate metabolism: 1, 1
- Methylglyoxal Metabolism: 1, 1
- Alternate Carbon and Nitrogen source, Dipeptide Metabolism: 1, 2
- Purine metabolism: 1, 1
- Glutathione metabolism: 1, 0
- Riboflavin metabolism: 1, 1
- Nitrogen metabolism: 1, 0
- Amino acids and related molecules: 1, 1
- Phenylalanine metabolism: 1, 1
- 1 2 Propanediol Catabolism: 1, 1
- Nucleotides and nucleic acids: 1, 1
- Nicotinate and nicotinamide metabolism: 1, 1
- Pyrimidine synthesis: 1, 1
- Cofactor biosynthesis: Vitamin B12: 1, 1
- CoA Biosynthesis: 1, 0
- Pyrimidine catabolism: 1, 1
- ATP-driven transport: 1, 0
- Raffinose Metabolism: 1, 3
- Plant polysaccharide degradation: 1, 4
- Cofactor and Prosthetic Group Metabolism: 1, 1
- Thiamine metabolism: 1, 1
- Sulfur metabolism: 1, 2
- Aminosugars metabolism: 1, 1